A KEGG organism pathway
Organism: Arthrobacter sp. MN05-02 (Prokaryotes > Bacteria > Actinomycetota > Arthrobacter)
Derived from the reference map by orthology, which does not show that the pathway is active here.
Only part of this genome's gene assignments is listed here.

Reactions
* Glycine <=> L-Serine. 5,10-Methylenetetrahydrofolate + Glycine + H2O <=> Tetrahydrofolate + L-Serine (R00945, EC 2.1.2.1). Catalysed by glycine hydroxymethyltransferase: glyA (MN0502_08930).

This pathway is Cyanoamino acid metabolism - Arthrobacter sp. MN05-02.
KEGG pathway artm00460
Class: Metabolism > Metabolism of other amino acids
